One subsystem of Coproplasma_stercorigallinarum_corn_gapFilled_adapted (ParkinsonLab/Chicken_microbiome), a genome-scale metabolic model of an organism or community that the file does not name: 9 reactions and 7 genes.

reaction | equation | compartment | EC | gene rule | PMID
L-Glutamine amidohydrolase | H2O + L-Glutamine → NH3 + L-Glutamate | cytosol | 6.3.5.5, 2.7.2.9 | k141_132_2282_711 and k141_132_3348_2287 | -
Acetyl-CoA:L-glutamate N-acetyltransferase | Acetyl-CoA + L-Glutamate → H+ + CoA + N-Acetyl-L-glutamate | cytosol | 2.3.1.1 | k141_132_7822_6650 | -
ATP:N-acetyl-L-glutamate 5-phosphotransferase | ATP + N-Acetyl-L-glutamate ⇌ ADP + n-acetylglutamyl-phosphate | cytosol | 2.7.2.8 | k141_132_6526_5681 | -
N-acetyl-L-glutamate-5-semialdehyde:NADP+ 5-oxidoreductase (phosphrylating) | Phosphate + NADP + 2-Acetamido-5-oxopentanoate ⇌ H+ + NADPH + n-acetylglutamyl-phosphate | cytosol | 1.2.1.38 | k141_727_995_294 | -
N2-Acetyl-L-ornithine:2-oxoglutarate aminotransferase | 2-Oxoglutarate + N-Acetylornithine ⇌ L-Glutamate + 2-Acetamido-5-oxopentanoate | cytosol | 2.6.1.11, 2.6.1.69 | k141_132_5609_4446 | -
hydrogen-carbonate:L-glutamine amido-ligase (ADP-forming, carbamate-phosphorylating) | H2O + 2 ATP + L-Glutamine + H2CO3 → 2 H+ + 2 ADP + Phosphate + L-Glutamate + Carbamoylphosphate | cytosol | 6.3.5.5, 2.7.2.9 | k141_132_2282_711 and k141_132_3348_2287 | -
L-Citrulline:L-aspartate ligase (AMP-forming) | ATP + L-Aspartate + Citrulline → 2 H+ + AMP + PPi + L-Argininosuccinate | cytosol | 6.3.4.5 | - | -
2-(Nomega-L-arginino)succinate arginine-lyase (fumarate-forming) | L-Argininosuccinate ⇌ Fumarate + L-Arginine | cytosol | 4.3.2.1 | k141_1282_720_2096 | -
rxn07456 | 2 ATP + NH3 + H2CO3 → 2 H+ + 2 ADP + Phosphate + Carbamoylphosphate | cytosol | 6.3.5.5, 2.7.2.9 | k141_132_2282_711 and k141_132_3348_2287 | -

Genes: k141_132_2282_711, k141_132_3348_2287, k141_132_7822_6650, k141_1282_720_2096, k141_132_5609_4446, k141_132_6526_5681, k141_727_995_294

Subsystem: L-arginine biosynthesis III (via N-acetyl-L-citrulline)